One subsystem of SRR9220028.asm1 (Gibbons-Lab/2021_microbiome_course_data), a genome-scale metabolic model of an organism or community that the file does not name: 7 reactions and 6 genes.
The model file names no subsystems; reactions are grouped by the subsystem or pathway that their identifiers have in BiGG, VMH, KEGG or MetaCyc, so a group may be only a fragment of its pathway.

- 4-aminobenzoate-glutamate [extracellular space] + H+ [extracellular space] => 4-aminobenzoate-glutamate [cytosol] + H+ [cytosol]. ABG4t2, encoded by k141_24_75.
- Cellobiose [extracellular space] + H+ [extracellular space] => Cellobiose [cytosol] + H+ [cytosol]. CELBt2, encoded by k141_11_49.
- Beta D-Galactose [extracellular space] + H+ [extracellular space] => Beta D-Galactose [cytosol] + H+ [cytosol]. GALt2_3, encoded by k141_11_49.
- Alpha D-glucose [extracellular space] + H+ [extracellular space] => Alpha D-glucose [cytosol] + H+ [cytosol]. GLCAt2, encoded by k141_11_49.
- H+ [extracellular space] + D-Sorbitol [extracellular space] => H+ [cytosol] + D-Sorbitol [cytosol]. D sorbitol transport in via proton symport, encoded by k141_11_49 or k141_16_26. MetaNetX MNXR104291.
- Uracil [extracellular space] + Xanthine [extracellular space] => Uracil [cytosol] + Xanthine [cytosol]. XANt3, encoded by k141_20_67.
- L-Aspartate [extracellular space] + Sodium [extracellular space] => L-Aspartate [cytosol] + Sodium [cytosol]. Major Facilitator(MFS) TCDB:2.A.18.6.3, encoded by k141_20_128 or k141_38_168. MetaNetX MNXR96086.

Genes: k141_24_75, k141_11_49, k141_16_26, k141_20_67, k141_20_128, k141_38_168

Subsystem: Secondary transporters